AGORA2 Escherichia coli MS 119 7: Transport, periplasmatic (part 1 of 6)
Organism: Escherichia coli MS 119 7
1161 reactions.

1. 1,5-Diaminopentane diffusion extracellular to periplasm (15DAPtex)
   1,5-Diaminopentane [extracellular space] <-> 1,5-Diaminopentane [periplasm]

2. Lysine/Cadaverine antiporter, periplasmatic (CADVtpp)
   1,5-Diaminopentane [cytosol] + H+ [periplasm] + L-lysine [periplasm] <-> 1,5-Diaminopentane [periplasm] + H+ [cytosol] + L-lysine [cytosol]

3. L-lysine reversible transport via proton symport, periplasmatic (LYSt2rpp)
   H+ [periplasm] + L-lysine [periplasm] <-> H+ [cytosol] + L-lysine [cytosol]

4. L-lysine transport out via proton antiport (cytoplasm to extracellular), periplasmatic (LYSt3pp)
   H+ [periplasm] + L-lysine [cytosol] -> H+ [cytosol] + L-lysine [periplasm]

5. L-lysine diffusion extracellular to periplasm (LYS_Ltex)
   L-lysine [extracellular space] <-> L-lysine [periplasm]

6. 1,5-Diaminopentane (cadaverine) export, periplasmatic (15DAPtpp)
   1,5-Diaminopentane [cytosol] -> 1,5-Diaminopentane [periplasm]

7. 1-hydroxy S-ibuprofen-glucuronide diffusion extracellular to periplasm (1HIBUPGLU_Stex)
   1-hydroxy S-ibuprofen-glucuronide [extracellular space] <-> 1-hydroxy S-ibuprofen-glucuronide [periplasm]

8. Glucuronate transport in via proton symport (in),1-hydroxy S-ibuprofen-glucuronide, periplasmatic (1HIBUPGLU_St2pp)
   1-hydroxy S-ibuprofen-glucuronide [periplasm] + H+ [periplasm] -> 1-hydroxy S-ibuprofen-glucuronide [cytosol] + H+ [cytosol]

9. beta-glucuronidase reaction product export,1-hydroxy S-ibuprofen, periplasmatic (1HIBUP_Stepp)
   1-hydroxy S-ibuprofen [cytosol] -> 1-hydroxy S-ibuprofen [periplasm]

10. 1-hydroxy S-ibuprofen diffusion extracellular to periplasm (1HIBUP_Stex)
   1-hydroxy S-ibuprofen [extracellular space] <-> 1-hydroxy S-ibuprofen [periplasm]

11. 1-OH-midazolam-glucuronide diffusion extracellular to periplasm (1HMDGLUCtex)
   1-OH-midazolam-glucuronide [extracellular space] <-> 1-OH-midazolam-glucuronide [periplasm]

12. Glucuronate transport in via proton symport 1-OH-midazolam-glucuronide, periplasmatic (1HMDGLUCt2pp)
   1-OH-midazolam-glucuronide [periplasm] + H+ [periplasm] -> 1-OH-midazolam-glucuronide [cytosol] + H+ [cytosol]

13. beta-glucuronidase reaction product export 1-OH-midazolam, periplasmatic (1OHMDZtepp)
   1-OH-midazolam [cytosol] -> 1-OH-midazolam [periplasm]

14. 1-OH-midazolam diffusion extracellular to periplasm (1OHMDZtex)
   1-OH-midazolam [extracellular space] <-> 1-OH-midazolam [periplasm]

15. 2-Dehydro-3-deoxy-D-gluconate diffusion extracellular to periplasm (2DDGLCNtex)
   2-Dehydro-3-deoxy-D-gluconate [extracellular space] <-> 2-Dehydro-3-deoxy-D-gluconate [periplasm]

16. 2-dehydro-3-deoxy-D-gluconate transport via proton symport, reversible, periplasmatic (DDGLCNt2rpp)
   2-Dehydro-3-deoxy-D-gluconate [periplasm] + H+ [periplasm] <-> 2-Dehydro-3-deoxy-D-gluconate [cytosol] + H+ [cytosol]

17. 2-Demethylmenaquinone 8 diffusion extracellular to periplasm (2DMMQ8tex)
   2-Demethylmenaquinone 8 [extracellular space] <-> 2-Demethylmenaquinone 8 [periplasm]

18. 2-Demethylmenaquinone 8 uptake via ABC transporter, periplasmatic (2DMMQ8abcpp)
   2-Demethylmenaquinone 8 [periplasm] + ATP [cytosol] + H2O [cytosol] -> 2-Demethylmenaquinone 8 [cytosol] + ADP [cytosol] + H+ [cytosol] + phosphate [cytosol]

19. 2-hydroxy-atorvastatin-acyl-glucuronide diffusion extracellular to periplasm (2HATVACIDGLUCtex)
   2-hydroxy-atorvastatin-acyl-glucuronide [extracellular space] <-> 2-hydroxy-atorvastatin-acyl-glucuronide [periplasm]

20. Glucuronate transport in via proton symport 2-hydroxy-atorvastatin-acyl-glucuronide, periplasmatic (2HATVACIDGLUCt2pp)
   2-hydroxy-atorvastatin-acyl-glucuronide [periplasm] + H+ [periplasm] -> 2-hydroxy-atorvastatin-acyl-glucuronide [cytosol] + H+ [cytosol]

21. beta-glucuronidase reaction product export 2-hydroxy-atorvastatin-acid / ortho-hydroxy-atorvastatin acid, periplasmatic (2HATVACIDtepp)
   2-hydroxy-atorvastatin-acid / ortho-hydroxy-atorvastatin acid [cytosol] -> 2-hydroxy-atorvastatin-acid / ortho-hydroxy-atorvastatin acid [periplasm]

22. 2-hydroxy-atorvastatin-acid / ortho-hydroxy-atorvastatin acid diffusion extracellular to periplasm (2HATVACIDtex)
   2-hydroxy-atorvastatin-acid / ortho-hydroxy-atorvastatin acid [extracellular space] <-> 2-hydroxy-atorvastatin-acid / ortho-hydroxy-atorvastatin acid [periplasm]

23. 2-hydroxy-atorvastatin-lactone-glucuronide diffusion extracellular to periplasm (2HATVLACGLUCtex)
   2-hydroxy-atorvastatin-lactone-glucuronide [extracellular space] <-> 2-hydroxy-atorvastatin-lactone-glucuronide [periplasm]

24. Glucuronate transport in via proton symport 2-hydroxy-atorvastatin-lactone-glucuronide, periplasmatic (2HATVLACGLUCt2pp)
   2-hydroxy-atorvastatin-lactone-glucuronide [periplasm] + H+ [periplasm] -> 2-hydroxy-atorvastatin-lactone-glucuronide [cytosol] + H+ [cytosol]

25. beta-glucuronidase reaction product export 2-hydroxy-atorvastatin-lactone / ortho-hydroxy-atorvastatin lactone, periplasmatic (2HATVLACtepp)
   2-hydroxy-atorvastatin-lactone / ortho-hydroxy-atorvastatin lactone [cytosol] -> 2-hydroxy-atorvastatin-lactone / ortho-hydroxy-atorvastatin lactone [periplasm]

26. 2-hydroxy-atorvastatin-lactone / ortho-hydroxy-atorvastatin lactone diffusion extracellular to periplasm (2HATVLACtex)
   2-hydroxy-atorvastatin-lactone / ortho-hydroxy-atorvastatin lactone [extracellular space] <-> 2-hydroxy-atorvastatin-lactone / ortho-hydroxy-atorvastatin lactone [periplasm]

27. 2-hydroxy S-ibuprofen-glucuronide diffusion extracellular to periplasm (2HIBUPGLU_Stex)
   2-hydroxy S-ibuprofen-glucuronide [extracellular space] <-> 2-hydroxy S-ibuprofen-glucuronide [periplasm]

28. Glucuronate transport in via proton symport (in),2-hydroxy S-ibuprofen-glucuronide, periplasmatic (2HIBUPGLU_St2pp)
   2-hydroxy S-ibuprofen-glucuronide [periplasm] + H+ [periplasm] -> 2-hydroxy S-ibuprofen-glucuronide [cytosol] + H+ [cytosol]

29. beta-glucuronidase reaction product export,2-hydroxy-S-ibuprofen, periplasmatic (2HIBUP_Stepp)
   2-hydroxy-S-ibuprofen [cytosol] -> 2-hydroxy-S-ibuprofen [periplasm]

30. 2-hydroxy-S-ibuprofen diffusion extracellular to periplasm (2HIBUP_Stex)
   2-hydroxy-S-ibuprofen [extracellular space] <-> 2-hydroxy-S-ibuprofen [periplasm]

31. 2-Hydroxyphenylacetate diffusion extracellular to periplasm (2HYOXPLACtex)
   2-Hydroxyphenylacetate [extracellular space] <-> 2-Hydroxyphenylacetate [periplasm]

32. 2-Hydroxyphenylacetate transport in via proton symport reversible, periplasmatic (2HYOXPLACt2rpp)
   2-Hydroxyphenylacetate [periplasm] + H+ [periplasm] <-> 2-Hydroxyphenylacetate [cytosol] + H+ [cytosol]

33. 2-Oxobutanoate diffusion extracellular to periplasm (2OBUTtex)
   2-Oxobutanoate [extracellular space] <-> 2-Oxobutanoate [periplasm]

34. 2-Oxobutanoate transport via proton symport, reversible, periplasmatic (2OBUTt2rpp)
   2-Oxobutanoate [periplasm] + H+ [periplasm] <-> 2-Oxobutanoate [cytosol] + H+ [cytosol]

35. 2-Hydroxy Carbamazepine Glucuronide diffusion extracellular to periplasm (2OH_CBZ_GLCtex)
   2-Hydroxy Carbamazepine Glucuronide [extracellular space] <-> 2-Hydroxy Carbamazepine Glucuronide [periplasm]

36. Glucuronate transport in via proton symport 2-Hydroxy Carbamazepine Glucuronide, periplasmatic (2OH_CBZ_GLCt2pp)
   2-Hydroxy Carbamazepine Glucuronide [periplasm] + H+ [periplasm] -> 2-Hydroxy Carbamazepine Glucuronide [cytosol] + H+ [cytosol]

37. beta-glucuronidase reaction product export 2-Hydroxycarbamazepine, periplasmatic (2OH_CBZtepp)
   2-Hydroxycarbamazepine [cytosol] -> 2-Hydroxycarbamazepine [periplasm]

38. 2-Hydroxycarbamazepine diffusion extracellular to periplasm (2OH_CBZtex)
   2-Hydroxycarbamazepine [extracellular space] <-> 2-Hydroxycarbamazepine [periplasm]

39. 2-Hydroxymetronidazole Glucuronide diffusion extracellular to periplasm (2OH_MTZ_GLCtex)
   2-Hydroxymetronidazole Glucuronide [extracellular space] <-> 2-Hydroxymetronidazole Glucuronide [periplasm]

40. Glucuronate transport in via proton symport 2-Hydroxymetronidazole Glucuronide, periplasmatic (2OH_MTZ_GLCt2pp)
   2-Hydroxymetronidazole Glucuronide [periplasm] + H+ [periplasm] -> 2-Hydroxymetronidazole Glucuronide [cytosol] + H+ [cytosol]

41. beta-glucuronidase reaction product export 2-Hydroxymetronidazole, periplasmatic (2OH_MTZtepp)
   2-Hydroxymetronidazole [cytosol] -> 2-Hydroxymetronidazole [periplasm]

42. 2-Hydroxymetronidazole diffusion extracellular to periplasm (2OH_MTZtex)
   2-Hydroxymetronidazole [extracellular space] <-> 2-Hydroxymetronidazole [periplasm]

43. (3,4-dihydroxyphenyl)acetate diffusion extracellular to periplasm (34DHPHAtex)
   (3,4-dihydroxyphenyl)acetate [extracellular space] <-> (3,4-dihydroxyphenyl)acetate [periplasm]

44. (3,4-dihydroxyphenyl)acetate transport in via proton symport reversible, periplasmatic (34DHPHAt2rpp)
   (3,4-dihydroxyphenyl)acetate [periplasm] + H+ [periplasm] <-> (3,4-dihydroxyphenyl)acetate [cytosol] + H+ [cytosol]

45. L-dopa diffusion extracellular to periplasm (34DHPHEtex)
   L-dopa [extracellular space] <-> L-dopa [periplasm]

46. L-Dopa/Dopamine antiport, periplasmatic (DOPA34DHPHEtpp)
   L-dopa [periplasm] + Dopamine [cytosol] <-> L-dopa [cytosol] + Dopamine [periplasm]

47. Dopamine diffusion extracellular to periplasm (DOPAtex)
   Dopamine [extracellular space] <-> Dopamine [periplasm]

48. 3-hydroxy S-ibuprofen-glucuronide diffusion extracellular to periplasm (3HIBUPGLU_Stex)
   3-hydroxy S-ibuprofen-glucuronide [extracellular space] <-> 3-hydroxy S-ibuprofen-glucuronide [periplasm]

49. Glucuronate transport in via proton symport (in),3-hydroxy S-ibuprofen-glucuronide, periplasmatic (3HIBUPGLU_St2pp)
   3-hydroxy S-ibuprofen-glucuronide [periplasm] + H+ [periplasm] -> 3-hydroxy S-ibuprofen-glucuronide [cytosol] + H+ [cytosol]

50. beta-glucuronidase reaction product export,3-hydroxy S-ibuprofen, periplasmatic (3HIBUP_Stepp)
   3-hydroxy S-ibuprofen [cytosol] -> 3-hydroxy S-ibuprofen [periplasm]

51. 3-hydroxy S-ibuprofen diffusion extracellular to periplasm (3HIBUP_Stex)
   3-hydroxy S-ibuprofen [extracellular space] <-> 3-hydroxy S-ibuprofen [periplasm]

52. 3-Hydroxyphenylacetate diffusion extracellular to periplasm (3HPHACtex)
   3-Hydroxyphenylacetate [extracellular space] <-> 3-Hydroxyphenylacetate [periplasm]

53. 3-Hydroxyphenylacetate transport in via proton symport reversible, periplasmatic (33HPHACt2rpp)
   3-Hydroxyphenylacetate [periplasm] + H+ [periplasm] <-> 3-Hydroxyphenylacetate [cytosol] + H+ [cytosol]

54. beta-glucuronidase reaction product export 3-methoxy-acetaminophen, periplasmatic (3MEACMPtepp)
   3-methoxy-acetaminophen [cytosol] -> 3-methoxy-acetaminophen [periplasm]

55. 3-methoxy-acetaminophen diffusion extracellular to periplasm (3MEACMPtex)
   3-methoxy-acetaminophen [extracellular space] <-> 3-methoxy-acetaminophen [periplasm]

56. 3-Hydroxy Carbamazepine Glucuronide diffusion extracellular to periplasm (3OH_CBZ_GLCtex)
   3-Hydroxy Carbamazepine Glucuronide [extracellular space] <-> 3-Hydroxy Carbamazepine Glucuronide [periplasm]

57. Glucuronate transport in via proton symport 3-Hydroxy Carbamazepine Glucuronide, periplasmatic (3OH_CBZ_GLCt2pp)
   3-Hydroxy Carbamazepine Glucuronide [periplasm] + H+ [periplasm] -> 3-Hydroxy Carbamazepine Glucuronide [cytosol] + H+ [cytosol]

58. beta-glucuronidase reaction product export 3-Hydroxycarbamazepine, periplasmatic (3OH_CBZtepp)
   3-Hydroxycarbamazepine [cytosol] -> 3-Hydroxycarbamazepine [periplasm]

59. 3-Hydroxycarbamazepine diffusion extracellular to periplasm (3OH_CBZtex)
   3-Hydroxycarbamazepine [extracellular space] <-> 3-Hydroxycarbamazepine [periplasm]

60. 3-Hydroxydesloratadine Glucuronide diffusion extracellular to periplasm (3OH_DLOR_GLCtex)
   3-Hydroxydesloratadine Glucuronide [extracellular space] <-> 3-Hydroxydesloratadine Glucuronide [periplasm]

61. Glucuronate transport in via proton symport 3-Hydroxydesloratadine Glucuronide, periplasmatic (3OH_DLOR_GLCt2pp)
   3-Hydroxydesloratadine Glucuronide [periplasm] + H+ [periplasm] -> 3-Hydroxydesloratadine Glucuronide [cytosol] + H+ [cytosol]

62. beta-glucuronidase reaction product export 3-Hydroxydesloratadine, periplasmatic (3OH_DLORtepp)
   3-Hydroxydesloratadine [cytosol] -> 3-Hydroxydesloratadine [periplasm]

63. 3-Hydroxydesloratadine diffusion extracellular to periplasm (3OH_DLORtex)
   3-Hydroxydesloratadine [extracellular space] <-> 3-Hydroxydesloratadine [periplasm]

64. 3-Hydroxy N-Desethylamiodarone Glucuronide (3-Hydroxy_MDEA_Glc) (M15) diffusion extracellular to periplasm (3OH_MDEA_GLCtex)
   3-Hydroxy N-Desethylamiodarone Glucuronide (3-Hydroxy_MDEA_Glc) (M15) [extracellular space] <-> 3-Hydroxy N-Desethylamiodarone Glucuronide (3-Hydroxy_MDEA_Glc) (M15) [periplasm]

65. Glucuronate transport in via proton symport 3-Hydroxy N-Desethylamiodarone Glucuronide (3-Hydroxy_MDEA_Glc) (M15), periplasmatic (3OH_MDEA_GLCt2pp)
   3-Hydroxy N-Desethylamiodarone Glucuronide (3-Hydroxy_MDEA_Glc) (M15) [periplasm] + H+ [periplasm] -> 3-Hydroxy N-Desethylamiodarone Glucuronide (3-Hydroxy_MDEA_Glc) (M15) [cytosol] + H+ [cytosol]

66. beta-glucuronidase reaction product export 3-Hydroxy N-Desethylamiodarone (3-Hydroxy_MDEA) (M8), periplasmatic (3OH_MDEAtepp)
   3-Hydroxy N-Desethylamiodarone (3-Hydroxy_MDEA) (M8) [cytosol] -> 3-Hydroxy N-Desethylamiodarone (3-Hydroxy_MDEA) (M8) [periplasm]

67. 3-Hydroxy N-Desethylamiodarone (3-Hydroxy_MDEA) (M8) diffusion extracellular to periplasm (3OH_MDEAtex)
   3-Hydroxy N-Desethylamiodarone (3-Hydroxy_MDEA) (M8) [extracellular space] <-> 3-Hydroxy N-Desethylamiodarone (3-Hydroxy_MDEA) (M8) [periplasm]

68. 3-Hydroxymorphinan O-Glucuronide diffusion extracellular to periplasm (3OH_MXN_GLCtex)
   3-Hydroxymorphinan O-Glucuronide [extracellular space] <-> 3-Hydroxymorphinan O-Glucuronide [periplasm]

69. Glucuronate transport in via proton symport 3-Hydroxymorphinan O-Glucuronide, periplasmatic (3OH_MXN_GLCt2pp)
   3-Hydroxymorphinan O-Glucuronide [periplasm] + H+ [periplasm] -> 3-Hydroxymorphinan O-Glucuronide [cytosol] + H+ [cytosol]

70. beta-glucuronidase reaction product export 3-Hydroxymorphinan, periplasmatic (3OH_MXNtepp)
   3-Hydroxymorphinan [cytosol] -> 3-Hydroxymorphinan [periplasm]

71. 3-Hydroxymorphinan diffusion extracellular to periplasm (3OH_MXNtex)
   3-Hydroxymorphinan [extracellular space] <-> 3-Hydroxymorphinan [periplasm]

72. 4-Aminobutanoate diffusion extracellular to periplasm (4ABUTtex)
   4-Aminobutanoate [extracellular space] <-> 4-Aminobutanoate [periplasm]

73. 4-aminobutyrate reversible transport in via proton symport, irreversible, periplasmatic (ABUTt2pp)
   4-Aminobutanoate [periplasm] + H+ [periplasm] -> 4-Aminobutanoate [cytosol] + H+ [cytosol]

74. 4-aminobutyrate/glutamate antiport, periplasmatic (GLUABUTt7pp)
   4-Aminobutanoate [cytosol] + L-glutamate [periplasm] <-> 4-Aminobutanoate [periplasm] + L-glutamate [cytosol]

75. 4-Aminobenzoate diffusion extracellular to periplasm (4ABZtex)
   4-Aminobenzoate [extracellular space] <-> 4-Aminobenzoate [periplasm]

76. 4-aminobenzoic acid transport via proton symport, periplasmatic (4ABZt2pp)
   4-Aminobenzoate [periplasm] + H+ [periplasm] -> 4-Aminobenzoate [cytosol] + H+ [cytosol]

77. 4-Dehydroxytempol 1-O-Glucuronide diffusion extracellular to periplasm (4DH_TPNO_1GLCtex)
   4-Dehydroxytempol 1-O-Glucuronide [extracellular space] <-> 4-Dehydroxytempol 1-O-Glucuronide [periplasm]

78. Glucuronate transport in via proton symport 4-Dehydroxytempol 1-O-Glucuronide, periplasmatic (4DH_TPNO_1GLCt2pp)
   4-Dehydroxytempol 1-O-Glucuronide [periplasm] + H+ [periplasm] -> 4-Dehydroxytempol 1-O-Glucuronide [cytosol] + H+ [cytosol]

79. beta-glucuronidase reaction product export 4-Dehydroxytempol, periplasmatic (4DH_TPNOtepp)
   4-Dehydroxytempol [cytosol] -> 4-Dehydroxytempol [periplasm]

80. 4-Dehydroxytempol diffusion extracellular to periplasm (4DH_TPNOtex)
   4-Dehydroxytempol [extracellular space] <-> 4-Dehydroxytempol [periplasm]

81. 4-OH-midazolam-glucuronide diffusion extracellular to periplasm (4HMDGLUCtex)
   4-OH-midazolam-glucuronide [extracellular space] <-> 4-OH-midazolam-glucuronide [periplasm]

82. Glucuronate transport in via proton symport 4-OH-midazolam-glucuronide, periplasmatic (4HMDGLUCt2pp)
   4-OH-midazolam-glucuronide [periplasm] + H+ [periplasm] -> 4-OH-midazolam-glucuronide [cytosol] + H+ [cytosol]

83. (4-hydroxyphenyl)acetaldehyde diffusion extracellular to periplasm (4HOXPACDtex)
   (4-hydroxyphenyl)acetaldehyde [extracellular space] <-> (4-hydroxyphenyl)acetaldehyde [periplasm]

84. (4-hydroxyphenyl)acetaldehyde transport in via proton symport reversible, periplasmatic (4HOXPACDt2rpp)
   (4-hydroxyphenyl)acetaldehyde [periplasm] + H+ [periplasm] <-> (4-hydroxyphenyl)acetaldehyde [cytosol] + H+ [cytosol]

85. beta-glucuronidase reaction product export 4-OH-midazolam, periplasmatic (4OHMDZtepp)
   4-OH-midazolam [cytosol] -> 4-OH-midazolam [periplasm]

86. 4-OH-midazolam diffusion extracellular to periplasm (4OHMDZtex)
   4-OH-midazolam [extracellular space] <-> 4-OH-midazolam [periplasm]

87. 4-Hydroxydiclofenac Glucuronide diffusion extracellular to periplasm (4OH_DCF_GLCtex)
   4-Hydroxydiclofenac Glucuronide [extracellular space] <-> 4-Hydroxydiclofenac Glucuronide [periplasm]

88. Glucuronate transport in via proton symport 4-Hydroxydiclofenac Glucuronide, periplasmatic (4OH_DCF_GLCt2pp)
   4-Hydroxydiclofenac Glucuronide [periplasm] + H+ [periplasm] -> 4-Hydroxydiclofenac Glucuronide [cytosol] + H+ [cytosol]

89. beta-glucuronidase reaction product export 4-Hydroxydiclofenac, periplasmatic (4OH_DCFtepp)
   4-Hydroxydiclofenac [cytosol] -> 4-Hydroxydiclofenac [periplasm]

90. 4-Hydroxydiclofenac diffusion extracellular to periplasm (4OH_DCFtex)
   4-Hydroxydiclofenac [extracellular space] <-> 4-Hydroxydiclofenac [periplasm]

91. 4-Hydroxybenzyl Ketoprofen Glucuronide diffusion extracellular to periplasm (4OH_KP_GLCtex)
   4-Hydroxybenzyl Ketoprofen Glucuronide [extracellular space] <-> 4-Hydroxybenzyl Ketoprofen Glucuronide [periplasm]

92. Glucuronate transport in via proton symport 4-Hydroxybenzyl Ketoprofen Glucuronide, periplasmatic (4OH_KP_GLCt2pp)
   4-Hydroxybenzyl Ketoprofen Glucuronide [periplasm] + H+ [periplasm] -> 4-Hydroxybenzyl Ketoprofen Glucuronide [cytosol] + H+ [cytosol]

93. beta-glucuronidase reaction product export 4-Hydroxybenzyl Ketoprofen, periplasmatic (4OH_KPtepp)
   4-Hydroxybenzyl Ketoprofen [cytosol] -> 4-Hydroxybenzyl Ketoprofen [periplasm]

94. 4-Hydroxybenzyl Ketoprofen diffusion extracellular to periplasm (4OH_KPtex)
   4-Hydroxybenzyl Ketoprofen [extracellular space] <-> 4-Hydroxybenzyl Ketoprofen [periplasm]

95. 4-Hydroxy Levamisole Glucuronide diffusion extracellular to periplasm (4OH_LEVOLE_GLCtex)
   4-Hydroxy Levamisole Glucuronide [extracellular space] <-> 4-Hydroxy Levamisole Glucuronide [periplasm]

96. Glucuronate transport in via proton symport 4-Hydroxy Levamisole Glucuronide, periplasmatic (4OH_LEVOLE_GLCt2pp)
   4-Hydroxy Levamisole Glucuronide [periplasm] + H+ [periplasm] -> 4-Hydroxy Levamisole Glucuronide [cytosol] + H+ [cytosol]

97. beta-glucuronidase reaction product export 4-Hydroxy Levamisole (M1), periplasmatic (4OH_LEVOLEtepp)
   4-Hydroxy Levamisole (M1) [cytosol] -> 4-Hydroxy Levamisole (M1) [periplasm]

98. 4-Hydroxy Levamisole (M1) diffusion extracellular to periplasm (4OH_LEVOLEtex)
   4-Hydroxy Levamisole (M1) [extracellular space] <-> 4-Hydroxy Levamisole (M1) [periplasm]

99. 4-Hydroxymethamphetamine Glucuronide diffusion extracellular to periplasm (4OH_METH_GLCtex)
   4-Hydroxymethamphetamine Glucuronide [extracellular space] <-> 4-Hydroxymethamphetamine Glucuronide [periplasm]

100. Glucuronate transport in via proton symport 4-Hydroxymethamphetamine Glucuronide, periplasmatic (4OH_METH_GLCt2pp)
   4-Hydroxymethamphetamine Glucuronide [periplasm] + H+ [periplasm] -> 4-Hydroxymethamphetamine Glucuronide [cytosol] + H+ [cytosol]

101. beta-glucuronidase reaction product export 4-Hydroxymethamphetamine, periplasmatic (4OH_METHtepp)
   4-Hydroxymethamphetamine [cytosol] -> 4-Hydroxymethamphetamine [periplasm]

102. 4-Hydroxymethamphetamine diffusion extracellular to periplasm (4OH_METHtex)
   4-Hydroxymethamphetamine [extracellular space] <-> 4-Hydroxymethamphetamine [periplasm]

103. 4-Hydroxypropranolol Glucuronide diffusion extracellular to periplasm (4OH_PROPL_GLCtex)
   4-Hydroxypropranolol Glucuronide [extracellular space] <-> 4-Hydroxypropranolol Glucuronide [periplasm]

104. Glucuronate transport in via proton symport 4-Hydroxypropranolol Glucuronide, periplasmatic (4OH_PROPL_GLCt2pp)
   4-Hydroxypropranolol Glucuronide [periplasm] + H+ [periplasm] -> 4-Hydroxypropranolol Glucuronide [cytosol] + H+ [cytosol]

105. beta-glucuronidase reaction product export 4-Hydroxypropanolol, periplasmatic (4OH_PROPLtepp)
   4-Hydroxypropanolol [cytosol] -> 4-Hydroxypropanolol [periplasm]

106. 4-Hydroxypropanolol diffusion extracellular to periplasm (4OH_PROPLtex)
   4-Hydroxypropanolol [extracellular space] <-> 4-Hydroxypropanolol [periplasm]

107. 4-Hydroxy Triazolam Glucuronide diffusion extracellular to periplasm (4OH_TRZ_GLCtex)
   4-Hydroxy Triazolam Glucuronide [extracellular space] <-> 4-Hydroxy Triazolam Glucuronide [periplasm]

108. Glucuronate transport in via proton symport 4-Hydroxy Triazolam Glucuronide, periplasmatic (4OH_TRZ_GLCt2pp)
   4-Hydroxy Triazolam Glucuronide [periplasm] + H+ [periplasm] -> 4-Hydroxy Triazolam Glucuronide [cytosol] + H+ [cytosol]

109. beta-glucuronidase reaction product export 4-Hydroxytriazolam, periplasmatic (4OH_TRZtepp)
   4-Hydroxytriazolam [cytosol] -> 4-Hydroxytriazolam [periplasm]

110. 4-Hydroxytriazolam diffusion extracellular to periplasm (4OH_TRZtex)
   4-Hydroxytriazolam [extracellular space] <-> 4-Hydroxytriazolam [periplasm]

111. 4-Hydroxyvoriconazole Glucuronide diffusion extracellular to periplasm (4OH_VCZ_GLCtex)
   4-Hydroxyvoriconazole Glucuronide [extracellular space] <-> 4-Hydroxyvoriconazole Glucuronide [periplasm]

112. Glucuronate transport in via proton symport 4-Hydroxyvoriconazole Glucuronide, periplasmatic (4OH_VCZ_GLCt2pp)
   4-Hydroxyvoriconazole Glucuronide [periplasm] + H+ [periplasm] -> 4-Hydroxyvoriconazole Glucuronide [cytosol] + H+ [cytosol]

113. beta-glucuronidase reaction product export 4-Hydroxyvoriconazole, periplasmatic (4OH_VCZtepp)
   4-Hydroxyvoriconazole [cytosol] -> 4-Hydroxyvoriconazole [periplasm]

114. 4-Hydroxyvoriconazole diffusion extracellular to periplasm (4OH_VCZtex)
   4-Hydroxyvoriconazole [extracellular space] <-> 4-Hydroxyvoriconazole [periplasm]

115. 5-aminosalicylic acid (Mesalamine) diffusion extracellular to periplasm (5ASAtex)
   5-Aminosalicylic Acid (Mesalamine) [extracellular space] <-> 5-Aminosalicylic Acid (Mesalamine) [periplasm]

116. 5-aminosalicylic acid permease, periplasmatic (5ASAppp)
   5-Aminosalicylic Acid (Mesalamine) [periplasm] <-> 5-Aminosalicylic Acid (Mesalamine) [cytosol]

117. 5-Fluorouracil diffusion extracellular to periplasm (5FURAtex)
   5-Fluorouracil [extracellular space] <-> 5-Fluorouracil [periplasm]

118. 5-Fluorouracil transport via Faciliated Diffusion, periplasmatic (5FURAtpp)
   5-Fluorouracil [periplasm] <-> 5-Fluorouracil [cytosol]

119. 5-Methyltetrahydrofolate diffusion extracellular to periplasm (5MTHFtex)
   5-Methyltetrahydrofolate [extracellular space] <-> 5-Methyltetrahydrofolate [periplasm]

120. 5-hydroxy-fluvastatin-glucuronide diffusion extracellular to periplasm (5OHFVSGLUtex)
   5-hydroxy-fluvastatin-glucuronide [extracellular space] <-> 5-hydroxy-fluvastatin-glucuronide [periplasm]

121. Glucuronate transport in via proton symport 5-hydroxy-fluvastatin-glucuronide, periplasmatic (5OHFVSGLUt2pp)
   5-hydroxy-fluvastatin-glucuronide [periplasm] + H+ [periplasm] -> 5-hydroxy-fluvastatin-glucuronide [cytosol] + H+ [cytosol]

122. beta-glucuronidase reaction product export 5-hydroxy-fluvastatin, periplasmatic (5OHFVStepp)
   5-hydroxy-fluvastatin [cytosol] -> 5-hydroxy-fluvastatin [periplasm]

123. 5-hydroxy-fluvastatin diffusion extracellular to periplasm (5OHFVStex)
   5-hydroxy-fluvastatin [extracellular space] <-> 5-hydroxy-fluvastatin [periplasm]

124. 5-Hydroxy-Sulfapyridine-O-Glucuronide diffusion extracellular to periplasm (5OH_SULFP_GLCtex)
   5-Hydroxy-Sulfapyridine-O-Glucuronide [extracellular space] <-> 5-Hydroxy-Sulfapyridine-O-Glucuronide [periplasm]

125. Glucuronate transport in via proton symport 5-Hydroxy-Sulfapyridine-O-Glucuronide, periplasmatic (5OH_SULFP_GLCt2pp)
   5-Hydroxy-Sulfapyridine-O-Glucuronide [periplasm] + H+ [periplasm] -> 5-Hydroxy-Sulfapyridine-O-Glucuronide [cytosol] + H+ [cytosol]

126. beta-glucuronidase reaction product export 5-Hydroxy-Sulfapyridine, periplasmatic (5OH_SULFPtepp)
   5-Hydroxy-Sulfapyridine [cytosol] -> 5-Hydroxy-Sulfapyridine [periplasm]

127. 5-Hydroxy-Sulfapyridine diffusion extracellular to periplasm (5OH_SULFPtex)
   5-Hydroxy-Sulfapyridine [extracellular space] <-> 5-Hydroxy-Sulfapyridine [periplasm]

128. 6-beta-OH-gliclazide-glucuronide diffusion extracellular to periplasm (6BHGLZGLCtex)
   6-beta-OH-gliclazide-glucuronide [extracellular space] <-> 6-beta-OH-gliclazide-glucuronide [periplasm]

129. Glucuronate transport in via proton symport 6-beta-OH-gliclazide-glucuronide, periplasmatic (6BHGLZGLCt2pp)
   6-beta-OH-gliclazide-glucuronide [periplasm] + H+ [periplasm] -> 6-beta-OH-gliclazide-glucuronide [cytosol] + H+ [cytosol]

130. beta-glucuronidase reaction product export 6-beta-OH-gliclazide, periplasmatic (6BHGLZtepp)
   6-beta-OH-gliclazide [cytosol] -> 6-beta-OH-gliclazide [periplasm]

131. 6-beta-OH-gliclazide diffusion extracellular to periplasm (6BHGLZtex)
   6-beta-OH-gliclazide [extracellular space] <-> 6-beta-OH-gliclazide [periplasm]

132. 6-hydroxy-fluvastatin-glucuronide diffusion extracellular to periplasm (6OHFVSGLUtex)
   6-hydroxy-fluvastatin-glucuronide [extracellular space] <-> 6-hydroxy-fluvastatin-glucuronide [periplasm]

133. Glucuronate transport in via proton symport 6-hydroxy-fluvastatin-glucuronide, periplasmatic (6OHFVSGLUt2pp)
   6-hydroxy-fluvastatin-glucuronide [periplasm] + H+ [periplasm] -> 6-hydroxy-fluvastatin-glucuronide [cytosol] + H+ [cytosol]

134. beta-glucuronidase reaction product export 6-hydroxy-fluvastatin, periplasmatic (6OHFVStepp)
   6-hydroxy-fluvastatin [cytosol] -> 6-hydroxy-fluvastatin [periplasm]

135. 6-hydroxy-fluvastatin diffusion extracellular to periplasm (6OHFVStex)
   6-hydroxy-fluvastatin [extracellular space] <-> 6-hydroxy-fluvastatin [periplasm]

136. 7-Aminoclonazepam diffusion extracellular to periplasm (7A_CZPtex)
   7-Aminoclonazepam [extracellular space] <-> 7-Aminoclonazepam [periplasm]

137. 7-beta-OH-gliclazide-glucuronide diffusion extracellular to periplasm (7BHGLZGLCtex)
   7-beta-OH-gliclazide-glucuronide [extracellular space] <-> 7-beta-OH-gliclazide-glucuronide [periplasm]

138. Glucuronate transport in via proton symport (in),7-beta-OH-gliclazide-glucuronide, periplasmatic (7BHGLZGLCt2pp)
   7-beta-OH-gliclazide-glucuronide [periplasm] + H+ [periplasm] -> 7-beta-OH-gliclazide-glucuronide [cytosol] + H+ [cytosol]

139. beta-glucuronidase reaction product export,7-beta-OH-gliclazide, periplasmatic (7BHGLZtepp)
   7-beta-OH-gliclazide [cytosol] -> 7-beta-OH-gliclazide [periplasm]

140. 7-beta-OH-gliclazide diffusion extracellular to periplasm (7BHGLZtex)
   7-beta-OH-gliclazide [extracellular space] <-> 7-beta-OH-gliclazide [periplasm]

141. 7-Dehydrochenodeoxycholate diffusion extracellular to periplasm (7DHCDCHOLtex)
   7-Dehydrochenodeoxycholate [extracellular space] <-> 7-Dehydrochenodeoxycholate [periplasm]

142. 3alpha,12alpha-Dihydroxy-7-oxo-5beta-cholanate diffusion extracellular to periplasm (7OCHOLATEtex)
   3alpha,12alpha-Dihydroxy-7-oxo-5beta-cholanate [extracellular space] <-> 3alpha,12alpha-Dihydroxy-7-oxo-5beta-cholanate [periplasm]

143. Bile acid transport, 7-Dehydrocholate, periplasmatic (BIACt4pp)
   3alpha,12alpha-Dihydroxy-7-oxo-5beta-cholanate [periplasm] + H+ [periplasm] <-> 3alpha,12alpha-Dihydroxy-7-oxo-5beta-cholanate [cytosol] + H+ [cytosol]

144. 7-hydroxy-Efavirenz Glucuronide diffusion extracellular to periplasm (7OH_EFV_GLCtex)
   7-hydroxy-Efavirenz Glucuronide [extracellular space] <-> 7-hydroxy-Efavirenz Glucuronide [periplasm]

145. Glucuronate transport in via proton symport 7-hydroxy-Efavirenz Glucuronide, periplasmatic (7OH_EFV_GLCt2pp)
   7-hydroxy-Efavirenz Glucuronide [periplasm] + H+ [periplasm] -> 7-hydroxy-Efavirenz Glucuronide [cytosol] + H+ [cytosol]

146. beta-glucuronidase reaction product export 7-hydroxy-Efavirenz, periplasmatic (7OH_EFVtepp)
   7-hydroxy-Efavirenz [cytosol] -> 7-hydroxy-Efavirenz [periplasm]

147. 7-hydroxy-Efavirenz diffusion extracellular to periplasm (7OH_EFVtex)
   7-hydroxy-Efavirenz [extracellular space] <-> 7-hydroxy-Efavirenz [periplasm]

148. 8,14-Dihydroxyefavirenz Glucuronide diffusion extracellular to periplasm (814DIOH_EFV_GLCtex)
   8,14-Dihydroxyefavirenz Glucuronide [extracellular space] <-> 8,14-Dihydroxyefavirenz Glucuronide [periplasm]

149. Glucuronate transport in via proton symport 8 14-Dihydroxyefavirenz Glucuronide, periplasmatic (814DIOH_EFV_GLCt2pp)
   8,14-Dihydroxyefavirenz Glucuronide [periplasm] + H+ [periplasm] -> 8,14-Dihydroxyefavirenz Glucuronide [cytosol] + H+ [cytosol]

150. beta-glucuronidase reaction product export 8 14-Dihydroxyefavirenz, periplasmatic (814DIOH_EFVtepp)
   8,14-Dihydroxyefavirenz [cytosol] -> 8,14-Dihydroxyefavirenz [periplasm]

151. 8,14-Dihydroxyefavirenz diffusion extracellular to periplasm (814DIOH_EFVtex)
   8,14-Dihydroxyefavirenz [extracellular space] <-> 8,14-Dihydroxyefavirenz [periplasm]

152. 8-hydroxy-Efavirenz Glucuronide diffusion extracellular to periplasm (8OH_EFV_GLCtex)
   8-hydroxy-Efavirenz Glucuronide [extracellular space] <-> 8-hydroxy-Efavirenz Glucuronide [periplasm]

153. Glucuronate transport in via proton symport 8-hydroxy-Efavirenz Glucuronide, periplasmatic (8OH_EFV_GLCt2pp)
   8-hydroxy-Efavirenz Glucuronide [periplasm] + H+ [periplasm] -> 8-hydroxy-Efavirenz Glucuronide [cytosol] + H+ [cytosol]

154. beta-glucuronidase reaction product export 8-hydroxy-Efavirenz, periplasmatic (8OH_EFVtepp)
   8-hydroxy-Efavirenz [cytosol] -> 8-hydroxy-Efavirenz [periplasm]

155. 8-hydroxy-Efavirenz diffusion extracellular to periplasm (8OH_EFVtex)
   8-hydroxy-Efavirenz [extracellular space] <-> 8-hydroxy-Efavirenz [periplasm]

156. N-Acetyl-5-Aminosalicylic Acid permease, periplasmatic (AC5ASAppp)
   N-Acetyl-5-Aminosalicylic Acid [cytosol] <-> N-Acetyl-5-Aminosalicylic Acid [periplasm]

157. N-Acetyl-5-Aminosalicylic Acid diffusion extracellular to periplasm (AC5ASAtex)
   N-Acetyl-5-Aminosalicylic Acid [extracellular space] <-> N-Acetyl-5-Aminosalicylic Acid [periplasm]

158. acetaldehyde diffusion extracellular to periplasm (ACALDtex)
   Acetaldehyde [extracellular space] <-> Acetaldehyde [periplasm]

159. Acetaldehyde Reversible Transport, periplasmatic (ACALDtpp)
   Acetaldehyde [periplasm] <-> Acetaldehyde [cytosol]

160. N-acetyl-D-glucosamine diffusion extracellular to periplasm (ACGAMtex)
   N-acetyl-D-glucosamine [extracellular space] <-> N-acetyl-D-glucosamine [periplasm]

161. N-Acetyl-D-glucosamine transport via PEP:Pyr PTS, periplasmatic (ACGAptspp)
   N-acetyl-D-glucosamine [periplasm] + Phosphoenolpyruvate [cytosol] -> N-acetyl-D-glucosamine 6-phosphate(2-) [cytosol] + Pyruvate [cytosol]

162. N-Acetylisoniazid permease, periplasmatic (ACISNZDppp)
   N-Acetylisoniazid [cytosol] <-> N-Acetylisoniazid [periplasm]

163. N-Acetylisoniazid diffusion extracellular to periplasm (ACISNZDtex)
   N-Acetylisoniazid [extracellular space] <-> N-Acetylisoniazid [periplasm]

164. Acetaminophen glucuronide diffusion extracellular to periplasm (ACMPGLUtex)
   Acetaminophen glucuronide [extracellular space] <-> Acetaminophen glucuronide [periplasm]

165. Glucuronate transport in via proton symport Acetaminophen glucuronide, periplasmatic (ACMPGLUt2pp)
   Acetaminophen glucuronide [periplasm] + H+ [periplasm] -> Acetaminophen glucuronide [cytosol] + H+ [cytosol]

166. Acetaminophen Glucuronide diffusion extracellular to periplasm (ACMP_GLCtex)
   Acetaminophen Glucuronide [extracellular space] <-> Acetaminophen Glucuronide [periplasm]

167. Glucuronate transport in via proton symport Acetaminophen Glucuronide, periplasmatic (ACMP_GLCt2pp)
   Acetaminophen Glucuronide [periplasm] + H+ [periplasm] -> Acetaminophen Glucuronide [cytosol] + H+ [cytosol]

168. beta-glucuronidase reaction product export Acetaminophen, periplasmatic (ACMPtepp)
   acetaminophen/ paracetamol [cytosol] -> acetaminophen/ paracetamol [periplasm]

169. acetaminophen/ paracetamol diffusion extracellular to periplasm (ACMPtex)
   acetaminophen/ paracetamol [extracellular space] <-> acetaminophen/ paracetamol [periplasm]

170. Acetyl 4-Aminobenzoylglycine Glucuronide diffusion extracellular to periplasm (AC_AMN_B_GLY_GLCtex)
   Acetyl 4-Aminobenzoylglycine Glucuronide [extracellular space] <-> Acetyl 4-Aminobenzoylglycine Glucuronide [periplasm]

171. Glucuronate transport in via proton symport Acetyl 4-Aminobenzoylglycine Glucuronide, periplasmatic (AC_AMN_B_GLY_GLCt2pp)
   Acetyl 4-Aminobenzoylglycine Glucuronide [periplasm] + H+ [periplasm] -> Acetyl 4-Aminobenzoylglycine Glucuronide [cytosol] + H+ [cytosol]

172. beta-glucuronidase reaction product export Acetyl 4-Aminobenzoylglycine, periplasmatic (AC_AMN_B_GLYtepp)
   Acetyl 4-Aminobenzoylglycine [cytosol] -> Acetyl 4-Aminobenzoylglycine [periplasm]

173. Acetyl 4-Aminobenzoylglycine diffusion extracellular to periplasm (AC_AMN_B_GLYtex)
   Acetyl 4-Aminobenzoylglycine [extracellular space] <-> Acetyl 4-Aminobenzoylglycine [periplasm]

174. acetate diffusion extracellular to periplasm (ACtex)
   Acetate [extracellular space] <-> Acetate [periplasm]

175. acetate transporter, periplasmatic (ACtrpp)
   Acetate [periplasm] <-> Acetate [cytosol]

176. Adenosine diffusion extracellular to periplasm (ADNtex)
   Adenosine [extracellular space] <-> Adenosine [periplasm]

177. Adenosine Transport Cnt3, periplasmatic (ADNCNT3tcpp)
   Adenosine [periplasm] + H+ [periplasm] <-> Adenosine [cytosol] + H+ [cytosol]